NP_bin_54_pep (JianfengLiu1/Biohydrogen_GEMs_iMeta): Alternate Carbon Metabolism
Organism: an organism or community that the file does not name
75 reactions and 45 genes.
The model file names no subsystems; reactions are grouped by the subsystem or pathway that their identifiers have in BiGG, VMH, KEGG or MetaCyc, so a group may be only a fragment of its pathway.

1. N-acetylmuramate 6-phosphate hydrolase, EC 4.2.1.126
   N-acetylmuramate 6-phosphate + H2O => N-Acetyl-D-glucosamine 6-phosphate + D-Lactate  (cytosol)
   Genes: NP_bin_54_GM000203
   Rhea 26410, 26411; KEGG R08555; MetaNetX MNXR95273

2. N-acetylglucosamine-6-phosphate deacetylase, EC 3.5.1.25
   N-Acetyl-D-glucosamine 6-phosphate + H2O => Acetate + D-Glucosamine 6-phosphate  (cytosol)
   Genes: NP_bin_54_GM000979
   Rhea 22936, 22937; KEGG R02059; MetaNetX MNXR95528

3. Glucosamine-6-phosphate deaminase, EC 3.5.99.6
   D-Glucosamine 6-phosphate + H2O => D-Fructose 6-phosphate + Ammonium  (cytosol)
   Genes: NP_bin_54_GM000367 or NP_bin_54_GM000721
   KEGG R00765; MetaNetX MNXR99905

4. D-fructose 6-phosphate phosphatase
   D-Fructose 6-phosphate + H2O => D-Fructose + Phosphate  (cytosol)
   Genes: NP_bin_54_GM000212
   MetaNetX MNXR99077

5. Mannose-6-phosphate isomerase, EC 5.3.1.8
   D-Mannose 6-phosphate <=> D-Fructose 6-phosphate  (cytosol)
   Genes: NP_bin_54_GM000843
   KEGG R01819; MetaNetX MNXR101382

6. Sorbitol-6-phosphate dehydrogenase, EC 1.1.1.140
   NAD+ + D-Sorbitol 6-phosphate <=> D-Fructose 6-phosphate + H+ + NADH  (cytosol)
   Genes: NP_bin_54_GM000592
   Rhea 19837, 19838; KEGG R05607; MetaNetX MNXR104285

7. Alcohol dehydrogenase (methanol), EC 1.1.1.244
   Methanol + NAD+ <=> Formaldehyde + H+ + NADH  (cytosol)
   Rhea 19401, 19402; KEGG R00605; MetaNetX MNXR95708

8. L-fucose isomerase, EC 5.3.1.3
   D Arabinose <=> D-Ribulose  (cytosol)
   Genes: NP_bin_54_GM000950
   Rhea 13849, 13850; KEGG R01577; MetaNetX MNXR95909

9. L-arabinose isomerase, EC 5.3.1.4, 5.3.1.5
   L-Arabinose <=> L-Ribulose  (cytosol)
   MetaNetX MNXR95922

10. L-ribulokinase (L-ribulose), EC 2.7.1.16
   ATP + L-Ribulose => ADP + H+ + L-Ribulose 5-phosphate  (cytosol)
   Genes: NP_bin_54_GM000889
   Rhea 22072, 22073; KEGG R02439; MetaNetX MNXR103433

11. L-ribulose-phosphate 4-epimerase, EC 5.1.3.4
   L-Ribulose 5-phosphate <=> D-Xylulose 5-phosphate  (cytosol)
   Rhea 22368, 22369; KEGG R05850; MetaNetX MNXR103434

12. 2,4-dihydroxyhept-2-ene-1,7-dioic acid aldolase, EC 4.1.2.52
   2,4-Dihydroxyhept-2-enedioate => Pyruvate + Succinic semialdehyde  (cytosol)
   KEGG R01647; MetaNetX MNXR138233

13. 2-dehydro-3-deoxy-D-arabinonate Aldolase
   2-dehydro-3-deoxy-D-arabinonate <=> Glycolaldehyde + Pyruvate  (cytosol)

14. 2-dehydro-3-deoxy-6-phosphogalactonate aldolase, EC 4.1.2.21, 4.1.2.55
   2-Dehydro-3-deoxy-D-galactonate 6-phosphate <=> Glyceraldehyde 3-phosphate + Pyruvate  (cytosol)
   Rhea 24464, 24465; KEGG R01064; MetaNetX MNXR97220

15. Tagatose-bisphosphate aldolase, EC 4.1.2.40
   D-Tagatose 1,6-biphosphate <=> Dihydroxyacetone phosphate + Glyceraldehyde 3-phosphate  (cytosol)
   Genes: NP_bin_54_GM001321
   Rhea 22948, 22949; KEGG R01069; MetaNetX MNXR104798

16. L-fuculose 1-phosphate aldolase, EC 4.1.2.17
   L-Fuculose 1-phosphate <=> Dihydroxyacetone phosphate + L-Lactaldehyde  (cytosol)
   Rhea 12933, 12934; KEGG R02262; MetaNetX MNXR99470

17. Rhamnulose-1-phosphate aldolase, EC 4.1.2.19
   L-Rhamnulose 1-phosphate <=> Dihydroxyacetone phosphate + L-Lactaldehyde  (cytosol)
   Rhea 19689, 19690; KEGG R02263; MetaNetX MNXR104043

18. Lactaldehyde dehydrogenase, EC 1.2.1.22
   H2O + L-Lactaldehyde + NAD+ => 2 H+ + L-Lactate + NADH  (cytosol)
   Rhea 14277, 14278; KEGG R01446; MetaNetX MNXR101018

19. Lacaldehyde reductase (S-propane-1,2-diol forming), EC 1.1.1.77
   H+ + L-Lactaldehyde + NADH <=> (S)-Propane-1,2-diol + NAD+  (cytosol)
   Genes: NP_bin_54_GM000886
   Rhea 15933, 15934; KEGG R02258; MetaNetX MNXR95714

20. Deoxyribokinase, EC 2.7.1.15
   ATP + Deoxyribose => 2-Deoxy-D-ribose 5-phosphate + ADP + H+  (cytosol)
   Genes: NP_bin_54_GM001199
   KEGG R02750; MetaNetX MNXR97781

21. Deoxyribose-phosphate aldolase, EC 4.1.2.4
   2-Deoxy-D-ribose 5-phosphate => Acetaldehyde + Glyceraldehyde 3-phosphate  (cytosol)
   Rhea 12821, 12822; KEGG R01066; MetaNetX MNXR97787

22. Phosphopentomutase 2 (deoxyribose), EC 5.4.2.7
   2-Deoxy-D-ribose 1-phosphate <=> 2-Deoxy-D-ribose 5-phosphate  (cytosol)
   Rhea 25205, 25206; KEGG R02749; MetaNetX MNXR103116

23. D-xylonate dehydratase
   D-Xylonate <=> 2-dehydro-3-deoxy-D-arabinonate + H2O  (cytosol)

24. D-fructose 1-phosphate phosphatase
   D-Fructose 1-phosphate + H2O => D-Fructose + Phosphate  (cytosol)
   Genes: NP_bin_54_GM000212

25. L-fucose isomerase, EC 5.3.1.3
   L-Fucose <=> L-fuculose  (cytosol)
   Genes: NP_bin_54_GM000950
   MetaNetX MNXR99468

26. L-fuculokinase, EC 2.7.1.51
   ATP + L-fuculose => ADP + L-Fuculose 1-phosphate + H+  (cytosol)
   Rhea 12376, 12377; KEGG R03241; MetaNetX MNXR99469

27. Fructose-1-phosphate kinase, EC 2.7.1.56
   ATP + D-Fructose 1-phosphate => ADP + D-Fructose 1,6-bisphosphate + H+  (cytosol)
   Genes: NP_bin_54_GM000741
   Rhea 14213, 14214; MetaNetX MNXR99652

28. Galactonate dehydratase, EC 4.2.1.140, 4.2.1.6
   D-Galactonate => 2-Dehydro-3-deoxy-D-galactonate + H2O  (cytosol)
   Genes: NP_bin_54_GM000579
   Rhea 18649, 18650; KEGG R03033; MetaNetX MNXR99957

29. 2-dehydro-3-deoxygalactonokinase, EC 2.7.1.178, 2.7.1.58
   2-Dehydro-3-deoxy-D-galactonate + ATP => 2-Dehydro-3-deoxy-D-galactonate 6-phosphate + ADP + H+  (cytosol)
   Rhea 16525, 16526; KEGG R03387; MetaNetX MNXR97213

30. A-galactosidase (melibiose), EC 3.2.1.22
   H2O + Melibiose => D-Galactose + D-Glucose  (cytosol)
   Genes: NP_bin_54_GM000805 or NP_bin_54_GM001104 or NP_bin_54_GM001325
   MetaNetX MNXR138470

31. Galactokinase, EC 2.7.1.6
   ATP + D-Galactose <=> ADP + Alpha-D-Galactose 1-phosphate + H+  (cytosol)
   Genes: NP_bin_54_GM001017
   Rhea 13553, 13554; KEGG R01092; MetaNetX MNXR99985

32. UDPglucose--hexose-1-phosphate uridylyltransferase, EC 2.7.7.12
   Alpha-D-Galactose 1-phosphate + UDPglucose <=> D-Glucose 1-phosphate + UDPgalactose  (cytosol)
   Rhea 13989, 13990; KEGG R00955; MetaNetX MNXR143436

33. Maltodextrin phosphorylase (maltohexaose), EC 2.4.1.1
   Maltohexaose + Phosphate <=> D-Glucose 1-phosphate + Maltopentaose  (cytosol)
   Rhea 29683, 29684; MetaNetX MNXR101633

34. Maltodextrin phosphorylase (maltoheptaose), EC 2.4.1.1
   Maltoheptaose + Phosphate <=> D-Glucose 1-phosphate + Maltohexaose  (cytosol)
   MetaNetX MNXR101634

35. Phosphoglucomutase, EC 5.4.2.2, 5.4.2.5, 5.4.2.8
   D-Glucose 1-phosphate <=> D-Glucose 6-phosphate  (cytosol)
   Genes: NP_bin_54_GM000359
   KEGG R08639; MetaNetX MNXR102548

36. Maltooligosyltrehalose synthase (maltopentaose)
   Maltopentaose => Maltotriosyltrehalose  (cytosol)
   MetaNetX MNXR101712

37. Maltooligosyltrehalose trehalohydrolase (maltotriosyltrehalose)
   H2O + Maltotriosyltrehalose => Maltotriose + Trehalose  (cytosol)
   MetaNetX MNXR101707

38. Maltodextrin glucosidase (maltotriose), EC 3.2.1.20
   H2O + Maltotriose => D-Glucose + Maltose  (cytosol)
   MetaNetX MNXR101619

39. Maltose trehalose isomerase, EC 5.4.99.16
   Trehalose <=> Maltose  (cytosol)
   Rhea 15145, 15146; KEGG R01557, R06218; MetaNetX MNXR101757

40. Galactitol-1-phosphate dehydrogenase, EC 1.1.1.251
   Galactitol 1-phosphate + NAD+ <=> H+ + NADH + D-Tagatose 6-phosphate  (cytosol)
   Genes: NP_bin_54_GM000002
   KEGG R05571; MetaNetX MNXR100275

41. Phosphofructokinase, EC 2.7.1.11, 2.7.1.144, 2.7.1.56
   ATP + D-Tagatose 6-phosphate => ADP + H+ + D-Tagatose 1,6-biphosphate  (cytosol)
   Genes: NP_bin_54_GM000741 or NP_bin_54_GM000973
   Rhea 12420, 12421; KEGG R03236; MetaNetX MNXR102509

42. Glycolate oxidase
   Glycolate + Menaquinone 8 => Glyoxylate + Menaquinol 8  (cytosol)
   Genes: NP_bin_54_GM001319
   MetaNetX MNXR100340

43. Glucuronate isomerase (D-glucuronate), EC 5.3.1.12
   D-Glucuronate <=> D-Fructuronate  (cytosol)
   Rhea 13049, 13050; KEGG R01482; MetaNetX MNXR100468

44. Mannonate oxidoreductase, EC 1.1.1.57
   D-Mannonate + NAD+ <=> D-Fructuronate + H+ + NADH  (cytosol)
   Genes: NP_bin_54_GM001098
   Rhea 15729, 15730; KEGG R02454; MetaNetX MNXR101389

45. Hydroxypyruvate isomerase, EC 5.3.1.22
   Hydroxypyruvate <=> 2-Hydroxy-3-oxopropanoate  (cytosol)
   Genes: NP_bin_54_GM000251
   Rhea 11952, 11953; KEGG R01394; MetaNetX MNXR100692

46. Tartronate semialdehyde reductase, EC 1.1.1.60
   2-Hydroxy-3-oxopropanoate + H+ + NADH <=> (R)-Glycerate + NAD+  (cytosol)
   Rhea 18845, 18846; KEGG R01745; MetaNetX MNXR100682

47. Hydroxypyruvate reductase (NADH), EC 1.1.1.26, 1.1.1.29, 1.1.1.81
   H+ + Hydroxypyruvate + NADH => (R)-Glycerate + NAD+  (cytosol)
   Genes: NP_bin_54_GM000182
   Rhea 17905, 17906; KEGG R01388; MetaNetX MNXR100325

48. Hydroxypyruvate reductase (NADPH), EC 1.1.1.79, 1.1.1.81
   H+ + Hydroxypyruvate + NADPH => (R)-Glycerate + NADP+  (cytosol)
   Genes: NP_bin_54_GM000182
   Rhea 18657, 18658; KEGG R01392; MetaNetX MNXR100336

49. Ketoinositol reductase
   2-Inosose + H+ + NADPH => Myo-Inositol + NADP+  (cytosol)
   Genes: NP_bin_54_GM001233
   MetaNetX MNXR100838

50. B-galactosidase, EC 3.2.1.108, 3.2.1.23
   H2O + Lactose => D-Galactose + D-Glucose  (cytosol)
   Genes: NP_bin_54_GM000633 or NP_bin_54_GM000686
   Rhea 10076, 10077; KEGG R01100, R06114; MetaNetX MNXR101000

51. Lyxose isomerase, EC 5.3.1.-
   L-Lyxose => L-Xylulose  (cytosol)
   Genes: NP_bin_54_GM000591
   KEGG R01906; MetaNetX MNXR138561

52. L-xylulokinase, EC 2.7.1.53
   ATP + L-Xylulose => ADP + H+ + L-Xylulose 5-phosphate  (cytosol)
   Rhea 18869, 18870; KEGG R01901; MetaNetX MNXR138925

53. L-xylulose 5-phosphate 3-epimerase, EC 5.-.-.-, 5.1.3.22
   L-Xylulose 5-phosphate => L-Ribulose 5-phosphate  (cytosol)
   Rhea 18497, 18498; KEGG R03244; MetaNetX MNXR105224

54. Malate decarboxylating oxidoreductase (decarboxylating), EC 1.1.1.83
   D-Malate + NAD+ => CO2 + NADH + Pyruvate  (cytosol)
   Genes: NP_bin_54_GM001078
   Rhea 18365, 18366; KEGG R00215; MetaNetX MNXR101339

55. D-mannonate hydrolyase, EC 4.2.1.8
   D-Mannonate => 2-Dehydro-3-deoxy-D-gluconate + H2O  (cytosol)
   Rhea 20097, 20098; KEGG R05606; MetaNetX MNXR138624

56. 2-dehydro-3-deoxygluconokinase, EC 2.7.1.178, 2.7.1.45
   2-Dehydro-3-deoxy-D-gluconate + ATP => 2-Dehydro-3-deoxy-D-gluconate 6-phosphate + ADP + H+  (cytosol)
   Genes: NP_bin_54_GM000670
   Rhea 14797, 14798; KEGG R01541; MetaNetX MNXR138209

57. 2-Oxobutanoate formate lyase, EC 2.3.1.54
   2-Oxobutanoate + CoA => Formate + Propanoyl-CoA  (cytosol)
   Genes: NP_bin_54_GM000674 or NP_bin_54_GM001254 or (NP_bin_54_GM001254 and NP_bin_54_GM001268)
   Rhea 28054, 28055; KEGG R06987; MetaNetX MNXR102135

58. Phosphate acetyltransferase, EC 2.3.1.222, 2.3.1.8
   Phosphate + Propanoyl-CoA => CoA + Propanoyl phosphate  (cytosol)
   Genes: NP_bin_54_GM000252
   Rhea 28046, 28047; KEGG R00921; MetaNetX MNXR102416

59. Propionate kinase, EC 2.7.2.15
   ADP + Propanoyl phosphate <=> ATP + Propionate (n-C3:0)  (cytosol)
   Genes: NP_bin_54_GM000156
   MetaNetX MNXR95897

60. Phosphomannomutase, EC 5.4.2.8
   D-Mannose 1-phosphate <=> D-Mannose 6-phosphate  (cytosol)
   Genes: NP_bin_54_GM000680
   Rhea 11140, 11141; KEGG R01818; MetaNetX MNXR101729

61. Mannose 6-phosphate phosphatase
   H2O + D-Mannose 6-phosphate => D-Mannose + Phosphate  (cytosol)
   Genes: NP_bin_54_GM000212
   Rhea 28554, 28555; MetaNetX MNXR101671

62. Hexokinase (D-mannose:ATP), EC 2.7.1.1, 2.7.1.7
   ATP + D-Mannose => ADP + H+ + D-Mannose 6-phosphate  (cytosol)
   Rhea 11028, 11029; KEGG R01326; MetaNetX MNXR95795

63. Phosphopentomutase, EC 5.4.2.2, 5.4.2.7
   Alpha-D-Ribose 1-phosphate <=> Alpha-D-Ribose 5-phosphate  (cytosol)
   MetaNetX MNXR103115

64. Ribose 5-phosphate phosphatase
   H2O + Alpha-D-Ribose 5-phosphate => Phosphate + D-Ribose  (cytosol)
   Genes: NP_bin_54_GM000212 or NP_bin_54_GM000893
   MetaNetX MNXR103410

65. Ribokinase, EC 2.7.1.15
   ATP + D-Ribose => ADP + H+ + Alpha-D-Ribose 5-phosphate  (cytosol)
   Genes: NP_bin_54_GM000264 or NP_bin_54_GM001199 or NP_bin_54_GM001320
   MetaNetX MNXR103431

66. L-rhamnose isomerase, EC 5.3.1.14
   L-Rhamnose <=> L-Rhamnulose  (cytosol)
   Genes: NP_bin_54_GM000591
   Rhea 23160, 23161; KEGG R02437; MetaNetX MNXR104038

67. Rhamnulokinase, EC 2.7.1.5
   ATP + L-Rhamnulose => ADP + H+ + L-Rhamnulose 1-phosphate  (cytosol)
   Genes: NP_bin_54_GM000593
   Rhea 20117, 20118; KEGG R03014; MetaNetX MNXR104039

68. Sucrose hydrolyzing enzyme, EC 2.4.1.10, 2.4.1.4, 2.4.1.9, 3.2.1.10, 3.2.1.20, 3.2.1.26, 3.2.1.48
   H2O + Sucrose => D-Fructose + D-Glucose  (cytosol)
   KEGG R00801, R06087; MetaNetX MNXR104638

69. Trehalose-6-phosphate hydrolase, EC 3.2.1.122, 3.2.1.93
   H2O + Alpha,alpha'-Trehalose 6-phosphate => D-Glucose 6-phosphate + D-Glucose  (cytosol)
   Rhea 23008, 23009; KEGG R00837, R06113; MetaNetX MNXR104925

70. Xylulokinase, EC 2.7.1.17
   ATP + D-Xylulose => ADP + H+ + D-Xylulose 5-phosphate  (cytosol)
   Genes: NP_bin_54_GM000911 or NP_bin_54_GM001317
   Rhea 10964, 10965; KEGG R01639; MetaNetX MNXR105255

71. Glycerol-3-phosphatase, EC 3.1.3.2, 3.1.3.21
   Glycerol 3-phosphate + H2O => Glycerol + Phosphate  (cytosol)
   Genes: NP_bin_54_GM000893
   KEGG R00841; MetaNetX MNXR99894

72. Glycerol kinase, EC 2.7.1.30
   ATP + Glycerol => ADP + Glycerol 3-phosphate + H+  (cytosol)
   Genes: NP_bin_54_GM000798
   Rhea 21644, 21645; KEGG R00847; MetaNetX MNXR100348

73. Phenylacetate-CoA ligase, EC 6.2.1.30
   ATP + CoA + Phenylacetic acid => AMP + Phenylacetyl-CoA + Diphosphate  (cytosol)
   Genes: NP_bin_54_GM000270
   Rhea 20956, 20957; KEGG R02539; MetaNetX MNXR102315

74. Phenylacetyl-CoA thioesterase
   H2O + Phenylacetyl-CoA => CoA + H+ + Phenylacetic acid  (cytosol)

Boundary reactions, extracellular space, both ways: (S)-Propane-1,2-diol.